One subsystem of AAA027E14Balanced (celawson87/reverseEcology), a genome-scale metabolic model of an organism or community that the file does not name: 10 reactions and 1 gene.

1. myristoyl lipoteichoic acid synthesis4 linked N acetylglucosamine substituted, EC 2.7.8.-
   Myristoyllipoteichoic acid (n=24), linked, unsubstituted + 24 UDP-N-acetylglucosamine ⇌ 24 UDP + Myristoyllipoteichoic acid (n=24), linked, N-acetyl-D-glucosamine  (cytoplasm)
   Genes: AAA027E14_AnnotatedGenome.CDS.1089

2. anteisoheptadecanoyl lipoteichoic acid synthesis4 linked N acetylglucosamine substituted, EC 2.7.8.-
   24 UDP-N-acetylglucosamine + Anteisoheptadecanoyllipoteichoic acid (n=24), linked, unsubstituted ⇌ 24 UDP + Anteisoheptadecanoyllipoteichoic acid (n=24), linked, N-acetyl-D-glucosamine  (cytoplasm)
   Genes: AAA027E14_AnnotatedGenome.CDS.1089

3. isohexadecanoyl lipoteichoic acid synthesis4 linked N acetylglucosamine substituted, EC 2.7.8.-
   24 UDP-N-acetylglucosamine + Isohexadecanoyllipoteichoic acid (n=24), linked, unsubstituted ⇌ 24 UDP + Isohexadecanoyllipoteichoic acid (n=24), linked, N-acetyl-D-glucosamine  (cytoplasm)
   Genes: AAA027E14_AnnotatedGenome.CDS.1089

4. stearoyl lipoteichoic acid synthesis4 linked N acetylglucosamine substituted, EC 2.7.8.-
   24 UDP-N-acetylglucosamine + Stearoyllipoteichoic acid (n=24), linked, unsubstituted ⇌ 24 UDP + Stearoyllipoteichoic acid (n=24), linked, N-acetyl-D-glucosamine  (cytoplasm)
   Genes: AAA027E14_AnnotatedGenome.CDS.1089

5. palmitoyl lipoteichoic acid synthesis4 linked N acetylglucosamine substituted, EC 2.7.8.-
   24 UDP-N-acetylglucosamine + Palmitoyllipoteichoic acid (n=24), linked, unsubstituted ⇌ 24 UDP + Palmitoyllipoteichoic acid (n=24), linked, N-acetyl-D-glucosamine  (cytoplasm)
   Genes: AAA027E14_AnnotatedGenome.CDS.1089

6. isotetradecanoyl lipoteichoic acid synthesis4 linked N acetylglucosamine substituted, EC 2.7.8.-
   24 UDP-N-acetylglucosamine + Isotetradecanoyllipoteichoic acid (n=24), linked, unsubstituted ⇌ 24 UDP + Isotetradecanoyllipoteichoic acid (n=24), linked, N-acetyl-D-glucosamine  (cytoplasm)
   Genes: AAA027E14_AnnotatedGenome.CDS.1089

7. isoheptadecanoyl lipoteichoic acid synthesis4 linked N acetylglucosamine substituted, EC 2.7.8.-
   24 UDP-N-acetylglucosamine + Isoheptadecanoyllipoteichoic acid (n=24), linked, unsubstituted ⇌ 24 UDP + Isoheptadecanoyllipoteichoic acid (n=24), linked, N-acetyl-D-glucosamine  (cytoplasm)
   Genes: AAA027E14_AnnotatedGenome.CDS.1089

8. anteisopentadecanoyl lipoteichoic acid synthesis4 linked N acetylglucosamine substituted, EC 2.7.8.-
   24 UDP-N-acetylglucosamine + Anteisopentadecanoyllipoteichoic acid (n=24), linked, unsubstituted ⇌ 24 UDP + Anteisopentadecanoyllipoteichoic acid (n=24), linked, N-acetyl-D-glucosamine  (cytoplasm)
   Genes: AAA027E14_AnnotatedGenome.CDS.1089

9. UDP-N-acetylglucosamine:undecaprenylphosphate N-acetylglucosamine -1-phosphate transferase, EC 2.7.8.33
   UDP-N-acetylglucosamine + Undecaprenylphosphate ⇌ UMP + Undecaprenyl diphospho N-acetyl-glucosamine  (cytoplasm)
   Genes: AAA027E14_AnnotatedGenome.CDS.1089

10. isopentadecanoyl lipoteichoic acid synthesis4 linked N acetylglucosamine substituted, EC 2.7.8.-
   24 UDP-N-acetylglucosamine + Isopentadecanoyllipoteichoic acid (n=24), linked, unsubstituted ⇌ 24 UDP + Isopentadecanoyllipoteichoic acid (n=24), linked, N-acetyl-D-glucosamine  (cytoplasm)
   Genes: AAA027E14_AnnotatedGenome.CDS.1089

Subsystem: Teichoic and lipoteichoic acids biosynthesis|Methicillin resistance in Staphylococci|Teichuronic acid biosynthesis